AGORA2 Blautia torques ERR1204060: Pyruvate metabolism
Organism: Blautia torques ERR1204060
19 reactions and 19 genes.

reaction | equation | compartment | EC | gene rule | PMID
acetaldehyde dehydrogenase (acetylating) | Acetaldehyde + CoA + NAD+ <-> Acetyl-CoA + H+ + NADH | cytosol | 1.2.1.10 | ERR1204060.contigs.RAST.CDS.1312 | -
Acetyl-CoA:carbon-dioxide ligase (ADP-forming) | Acetyl-CoA + Carboxybiotin-carboxyl-carrier protein -> Holocarboxylase (biotin covalent bound to Lys residue of apoC) + Malonyl-CoA | cytosol | 6.4.1.2 | ERR1204060.contigs.RAST.CDS.691 and (ERR1204060.contigs.RAST.CDS.1193 or ERR1204060.contigs.RAST.CDS.691) | -
Pyruvate-flavodoxin oxidoreductase (EC 1.2.7.-) | Acetyl-CoA + CO2 + Reduced ferredoxin <-> CoA + Oxidized ferredoxin + H+ + Pyruvate | cytosol | 1.2.7.1 | ERR1204060.contigs.RAST.CDS.894 | -
D-Lactate Dehydrogenase | D-lactate + NAD+ <-> H+ + NADH + Pyruvate | cytosol | 1.1.1.28 | ERR1204060.contigs.RAST.CDS.1758 | -
pyruvate formate lyase | CoA + Pyruvate -> Acetyl-CoA + Formate | cytosol | 2.3.1.54 | ERR1204060.contigs.RAST.CDS.1406 or ERR1204060.contigs.RAST.CDS.1407 | -
phosphotransacetylase | Acetyl-CoA + phosphate <-> Acetyl phosphate + CoA | cytosol | 2.3.1.8 | ERR1204060.contigs.RAST.CDS.492 | -
acetate kinase | Acetate + ATP <-> Acetyl phosphate + ADP | cytosol | 2.7.2.1 | ERR1204060.contigs.RAST.CDS.491 | -
acylphosphatase (2) | Acetyl phosphate + H2O -> Acetate + H+ + phosphate | cytosol | 3.6.1.7 | ERR1204060.contigs.RAST.CDS.2033 | -
alcohol dehydrogenase (glycerol) | D-Glyceraldehyde + H+ + NADH <-> Glycerol + NAD+ | cytosol | 1.1.1.1 | ERR1204060.contigs.RAST.CDS.2718 or ERR1204060.contigs.RAST.CDS.1312 | -
alcohol dehydrogenase (butanol) | butanol + NAD+ <-> Butanal + H+ + NADH | cytosol | 1.1.1.- | unknown gene and (ERR1204060.contigs.RAST.CDS.2667 or ERR1204060.contigs.RAST.CDS.1953) | -
L-Lactate dehydrogenase, irreversible | 2 Ferricytochrome c + L-lactate -> 2 Ferrocytochrome C + 2 H+ + Pyruvate | cytosol | - | ERR1204060.contigs.RAST.CDS.2614 | -
L-Lactate dehydrogenase (ubiquinone) | L-lactate + Ubiquinone-8 -> Pyruvate + Ubiquinol-8 | cytosol | 1.1.2.3 | ERR1204060.contigs.RAST.CDS.2614 | -
L-Lactate dehydrogenase (menaquinone) | L-lactate + Menaquinone 8 -> Menaquinol 8 + Pyruvate | cytosol | 1.1.2.3 | ERR1204060.contigs.RAST.CDS.2614 | -
Malic Enzyme (NADP) | L-malate + NADP+ -> CO2 + NADPH + Pyruvate | cytosol | 1.1.1.40 | ERR1204060.contigs.RAST.CDS.2572 | -
Methylglyoxal Synthase | Dihydroxyacetone phosphate -> methylglyoxal + phosphate | cytosol | 4.2.3.3 | ERR1204060.contigs.RAST.CDS.2784 or ERR1204060.contigs.RAST.CDS.2616 | -
Lactoylglutathione Lyase | Reduced glutathione + methylglyoxal -> (R)-S-lactoylglutathionate(1-) | cytosol | 4.4.1.5 | ERR1204060.contigs.RAST.CDS.2289 | -
Hydroxyacylglutathione Hydrolase | H2O + (R)-S-lactoylglutathionate(1-) -> Reduced glutathione + H+ + D-lactate | cytosol | 3.1.2.6 | ERR1204060.contigs.RAST.CDS.333 | -
D-Lactate dehydrogenase irreversible | 2 Ferricytochrome c + D-lactate -> 2 Ferrocytochrome C + 2 H+ + Pyruvate | cytosol | 1.1.2.4, 1.1.2.5 | ERR1204060.contigs.RAST.CDS.1758 | -
D-lactate dehydrogenase | D-lactate + Ubiquinone-8 -> Pyruvate + Ubiquinol-8 | cytosol | 1.1.2.4 | ERR1204060.contigs.RAST.CDS.1758 | -